Chloroalkane and chloroalkene degradation in an organism or community that the file does not name
Subsystem of 1496.3075.PATRIC.KEGGprot.bhi (csbl/cdifficile_diet_interactions), a genome-scale metabolic model of an organism or community that the file does not name. It holds 7 reactions and 11 genes.
The model file names no subsystems; reactions are grouped by the subsystem or pathway that their identifiers have in BiGG, VMH, KEGG or MetaCyc, so a group may be only a fragment of its pathway.
The model names genes by KEGG entries, such as pfu:PF0075. These are probably homologs, not this organism's own genes.

1. cis-3-Chloro-2-propene-1-ol:NAD+ oxidoreductase (rxn14089_c), EC 1.1.1.1
   cis-3-Chloro-2-propene-1-ol + NAD <-> cis-3-Chloroallyl aldehyde + NADH + H+  (cytosol)
   Genes: pfu:PF0075 or pdc:CDIF630_03250 or toc:Toce_0214 or pdc:CDIF630_03291 or cdf:CD630_03340

2. rxn06890 (rxn06890_c), EC 1.2.1.3
   H2O + cis-3-Chloroallyl aldehyde -> cis-3-Chloroacrylic acid + 3 H+  (cytosol)
   Genes: cdc:CD196_2070

3. Reduced Ferredoxin:Acetylene Oxidoreductase (Atp-Hydrolysing) (rxn06926_c), EC 1.18.6.1
   Ethyne + H2O + ATP + H+ + Reducedferredoxin <-> Ethylene + ADP + Phosphate + Oxidizedferredoxin  (cytosol)
   Genes: mzi:HWN40_01995 or roc:HF520_04235 or ceu:A7L45_06260 or ava:Ava_4029

4. Chloroacetaldehyde:NAD+ oxidoreductase (rxn03598_c), EC 1.2.1.-, 1.2.1.3
   2-Chloroethanal + H2O + NAD <-> Chloroacetic acid + NADH + 2 H+  (cytosol)
   Genes: cdc:CD196_2070

5. rxn03790 (rxn03790_c), EC 1.97.1.8
   PCE + H+ <-> TCE + Cl-  (cytosol)
   Genes: shal:SHALO_1495

6. rxn03792 (rxn03792_c), EC 1.97.1.8
   TCE + H+ <-> cis-1,2-Dichloroethene + Cl-  (cytosol)
   Genes: shal:SHALO_1495

7. rxn03791 (rxn03791_c), EC 1.97.1.8
   H+ + TCE <-> trans-1,2-Dichloroethene + Cl-  (cytosol)
   Genes: shal:SHALO_1495

Genes: pfu:PF0075, pdc:CDIF630_03250, toc:Toce_0214, pdc:CDIF630_03291, cdf:CD630_03340, mzi:HWN40_01995, roc:HF520_04235, ceu:A7L45_06260, ava:Ava_4029, cdc:CD196_2070, shal:SHALO_1495